Model Exported from COBRA Toolbox (duartetorreserick/Genome-scale_metabolic_reconstruction): jasmonoyl-L-isoleucine inactivation
Organism: an organism or community that the file does not name
5 reactions.
The model file names no subsystems; reactions are grouped by the subsystem or pathway that their identifiers have in BiGG, VMH, KEGG or MetaCyc, so a group may be only a fragment of its pathway.

1. RXN-12421
   NADPH + oxygen + (+)-7-epi-jasmonoyl-L-isoleucine -> H2O + NADP+ + (3R, 7S)-12-hydroxyjasmonoyl-isoleucine  (cytosol)

2. RXN-18481
   H2O + (3R, 7S)-12-hydroxyjasmonoyl-isoleucine -> L-isoleucine + cis-12-OHJA  (cytosol)

3. RXN-18482
   UDP-alpha-D-glucose + cis-12-OHJA -> H+ + UDP + cis-12-hydroxyjasmonate 12-O-β-D-glucoside  (cytosol)

4. RXN-18479
   NADPH + oxygen + (3R, 7S)-12-hydroxyjasmonoyl-isoleucine -> 2 H2O + NADP+ + (3R, 7S)-12CHO-JA-Ile  (cytosol)

5. RXN-18480
   NADPH + oxygen + (3R, 7S)-12CHO-JA-Ile -> H+ + H2O + NADP+ + (3R, 7S)-12COOH-JA-Ile  (cytosol)